One subsystem of AGORA2 Staphylococcus aureus M1394, a genome-scale metabolic model of Staphylococcus aureus M1394, version 2.01: 74 reactions and 32 genes.

1. CDP-glycerol polyglycerophosphate glycerophosphotransferase
   N-Acetyl-beta-D-mannosaminyl-1,4-N-acetyl-D- glucosaminyldiphosphoundecaprenol + 45 CDPglycerol <-> 45 CMP + 45 H+ + Prenol-45n teichoic acid  (cytosol)
   Genes: unknown gene and U93_RS11255

2. D-alanine-polyphosphoribitol ligase
   45 D-alanine + 45 ATP + Prenol-45n teichoic acid -> 45 AMP + 45 H2O + 45 Diphosphate + Prenol-45n teichoic acid-alanine substituted  (cytosol)
   Genes: U93_RS12580 and U93_RS12575 and U93_RS12590 and U93_RS12585

3. Teichoic acid D-alanine substituted export
   Peptidoglycan polymer (n-1 subunits) + Prenol-45n teichoic acid-alanine substituted <-> glycerol teichoic acid (n=45), linked, D-ala substituted + Undecaprenyl phosphate  (cytosol)
   Genes: (U93_RS17330 or U93_RS11245) and (U93_RS17325 or U93_RS11250)

4. UDP-N-acetylglucosamine:undecaprenylphosphate N-acetylglucosamine -1-phosphate transferase, EC 2.7.8.33
   UDP-N-acetyl-alpha-D-glucosamine(2-) + Undecaprenyl phosphate -> UMP + Undecaprenyl diphospho N-acetyl-glucosamine  (cytosol)
   Genes: U93_RS11785

5. Minor teichoic acid synthesis (n=30)
   H2O + 30 UDP-N-acetyl-D-galactosamine(2-) + 30 UDPglucose <-> minor teichoic acid (acetylgalactosamine glucose phosphate, n=30) + 30 UDP + 30 UMP  (cytosol)

6. teichuronic acid n=45 unlinked GalNAc-GlcA repeated
   45 UDP-N-acetyl-D-galactosamine(2-) + 45 UDP-D-glucuronate <-> 45 H+ + teichuronic acid (GlcA + GalNac, 45 repeating unit) + 45 UDP + 45 UMP  (cytosol)
   Genes: unknown genes and U93_RS08795 and unknown genes

7. phospho-N-acetylmuramoyl-pentapeptide-transferase (gamma-glutamate), EC 2.7.8.13
   UDP-N-acetylmuramoyl-L-alanyl-gamma-D-glutamyl-L-lysyl-D-alanyl-D-alanine + Undecaprenyl phosphate -> Undecaprenyl-diphospho-N-acetylmuramoyl-L-alanyl-gamma-D-glutamyl-L-lysyl-D-alanyl-D-alanine + UMP  (cytosol)
   Genes: U93_RS13805

8. UDP-N-acetylglucosamine-N-acetylmuramyl-(pentapeptide)pyrophosphoryl-undecaprenol N-acetylglucosamine transferase, EC 2.4.1.227
   Undecaprenyl-diphospho-N-acetylmuramoyl-L-alanyl-gamma-D-glutamyl-L-lysyl-D-alanyl-D-alanine + UDP-N-acetyl-alpha-D-glucosamine(2-) -> H+ + Undecaprenyl-diphospho-N-acetylmuramoyl-(N-acetylglucosamine)-L-alanyl-gamma-D-glutamyl-L-lysyl-D-alanyl-D-alanine + UDP  (cytosol)
   Genes: U93_RS14980

9. glutamine synthetase (uaaGgla), EC 6.3.1.2
   ATP + Ammonium + Undecaprenyl-diphospho-N-acetylmuramoyl-(N-acetylglucosamine)-L-alanyl-gamma-D-glutamyl-L-lysyl-D-alanyl-D-alanine -> ADP + H+ + phosphate + Undecaprenyl-diphospho-N-acetylmuramoyl-(N-acetylglucosamine)-L-alanyl-D-isoglutaminyl-L-lysyl-D-alanyl-D-alanine  (cytosol)
   Genes: U93_RS14435

10. phospho-N-acetylmuramoyl-pentapeptide-transferase (meso-2,6-diaminopimelate), EC 2.7.8.13
   Undecaprenyl phosphate + UDP-N-acetylmuramoyl-L-alanyl-D-glutamyl-meso-2,6-diaminopimeloyl-D-alanyl-D-alanine -> Undecaprenyl-diphospho-N-acetylmuramoyl-L-alanyl-D-glutamyl-meso-2,6-diaminopimeloyl-D-alanyl-D-alanine + UMP  (cytosol)
   Genes: U93_RS13805

11. UDP-N-acetylglucosamine-N-acetylmuramyl-(pentapeptide)pyrophosphoryl-undecaprenol N-acetylglucosamine transferase, EC 2.4.1.227
   UDP-N-acetyl-alpha-D-glucosamine(2-) + Undecaprenyl-diphospho-N-acetylmuramoyl-L-alanyl-D-glutamyl-meso-2,6-diaminopimeloyl-D-alanyl-D-alanine -> H+ + Undecaprenyl-diphospho-N-acetylmuramoyl-(N-acetylglucosamine)-L-ala-D-glu-meso-2,6-diaminopimeloyl-D-ala-D-ala + UDP  (cytosol)
   Genes: U93_RS14980

12. glutamine synthetase (uaagmda), EC 6.3.1.2
   ATP + Ammonium + Undecaprenyl-diphospho-N-acetylmuramoyl-(N-acetylglucosamine)-L-ala-D-glu-meso-2,6-diaminopimeloyl-D-ala-D-ala -> ADP + H+ + phosphate + Undecaprenyl-diphospho-N-acetylmuramoyl-(N-acetylglucosamine)-L-alanyl-D-glutaminyl-meso-2,6-diaminopimeloyl-D-alanyl-D-alanine  (cytosol)
   Genes: U93_RS14435

13. Peptidoglycan subunit synthesis
   Peptidoglycan polymer (n-1 subunits) + H+ + Undecaprenyl-diphospho-N-acetylmuramoyl-(N-acetylglucosamine)-L-ala-D-glu-meso-2,6-diaminopimeloyl-D-ala-D-ala -> Peptidoglycan polymer (n subunits) + CO2 + Undecaprenyl diphosphate  (cytosol)
   Genes: U93_RS15125 or U93_RS16475

14. undecaprenyl-diphosphatase, EC 3.6.1.27
   H2O + Undecaprenyl diphosphate -> H+ + phosphate + Undecaprenyl phosphate  (cytosol)
   Genes: U93_RS11470

15. Teichoic acid glucose substituted export
   Peptidoglycan polymer (n-1 subunits) + Prenol-45n teichoic acid-glucose substituted <-> glycerol teichoic acid (n=45), linked, glucose substituted + Undecaprenyl phosphate  (cytosol)
   Genes: (U93_RS17330 or U93_RS11245) and (U93_RS17325 or U93_RS11250)

16. Teichoic acid unsubstituted export
   Peptidoglycan polymer (n-1 subunits) + Prenol-45n teichoic acid <-> glycerol teichoic acid (n=45), linked, unsubstituted + Undecaprenyl phosphate  (cytosol)
   Genes: (U93_RS17325 or U93_RS11250) and (U93_RS17330 or U93_RS11245)

17. Polyglycerol-phosphate alpha-glucosyltransferase
   Prenol-45n teichoic acid + 45 UDPglucose <-> 45 H+ + Prenol-45n teichoic acid-glucose substituted + 45 UDP  (cytosol)
   Genes: U93_RS10900 or U93_RS17900 or U93_RS10895

18. glucosamine-1-phosphate N-acetyltransferase, EC 2.3.1.157
   Acetyl-CoA + D-Glucosamine 1-phosphate -> N-Acetyl-D-glucosamine 1-phosphate + CoA + H+  (cytosol)
   Genes: 1158492.3.1315_5_4.peg

19. glutamine synthetase (uaaAgld), EC 6.3.1.2
   ATP + Ammonium + Undecaprenyl-diphospho-N-acetylmuramoyl-(N-acetylglucosamine)-L-alanyl-D-glutamyl-L-lysyl-D-alanyl-D-alanine -> ADP + H+ + phosphate + Undecaprenyl-diphospho-N-acetylmuramoyl-(N-acetylglucosamine)-L-alanyl-D-glutaminyl-L-lysyl-D-alanyl-D-alanine  (cytosol)
   Genes: U93_RS14435

20. Hexadecanoyl(palmitoyl)-glycerol-3-phosphate O-acyltransferase
   Glycerol 3-phosphate + fa6coa,Iso-C16:0 CoA Isohexadecanoyl-CoA <-> 1-hexadecanoyl-sn-glycerol 3-phosphate + CoA  (cytosol)
   Genes: U93_RS14660 and U93_RS14035

21. isoheptadecanoyl-UDP-glucosyltransferase (monoglucosyl)
   1,2-Diisoheptadecanoyl-sn-glycerol + UDPglucose <-> H+ + Monoglucosyl-1,2 diisoheptadecanoylglycerol + UDP  (cytosol)
   Genes: U93_RS12990

22. isoheptadecanoyl-UDP-glucosyltransferase (diglucosyl)
   Monoglucosyl-1,2 diisoheptadecanoylglycerol + UDPglucose <-> Diglucosyl-1,2 diisoheptadecanoylglycerol + H+ + UDP  (cytosol)
   Genes: U93_RS12990

23. isoheptadecanoyl-lipoteichoic acid synthesis (n=24), linked, unsubstituted, EC 2.7.8.12
   24 CDPglycerol + Diglucosyl-1,2 diisoheptadecanoylglycerol <-> 24 CMP + 24 H+ + Isoheptadecanoyllipoteichoic acid (n=24), linked, unsubstituted  (cytosol)

24. Isoheptadecanoyl-lipoteichoic acid synthesis n=24 linked glucose substituted
   Isoheptadecanoyllipoteichoic acid (n=24), linked, unsubstituted + 24 UDPglucose <-> 24 H+ + Isoheptadecanoyllipoteichoic acid (n=24), linked, glucose substituted + 24 UDP  (cytosol)
   Genes: U93_RS10900 or U93_RS17900 or U93_RS10895

25. Isoheptadecanoyl-lipoteichoic acid synthesis n=24 unlinked D-alanine substituted
   24 D-alanine + 24 ATP + Isoheptadecanoyllipoteichoic acid (n=24), linked, unsubstituted -> 24 AMP + 24 H2O + Isoheptadecanoyllipoteichoic acid (n=24), linked, D-alanine substituted + 24 Diphosphate  (cytosol)
   Genes: U93_RS12590

26. isoheptadecanoyl-lipoteichoic acid synthesis (n=24), linked, N-acetylglucosamine substituted, EC 2.7.8.-
   Isoheptadecanoyllipoteichoic acid (n=24), linked, unsubstituted + 24 UDP-N-acetyl-alpha-D-glucosamine(2-) <-> 24 H+ + Isoheptadecanoyllipoteichoic acid (n=24), linked, N-acetyl-D-glucosamine + 24 UDP  (cytosol)
   Genes: U93_RS11785

27. isopentadecanoyl-UDP-glucosyltransferase (monoglucosyl)
   1,2-Diisopentadecanoyl-sn-glycerol + UDPglucose <-> H+ + Monoglucosyl-1,2 diisopentadecanoylglycerol + UDP  (cytosol)
   Genes: U93_RS12990

28. isopentadecanoyl-UDP-glucosyltransferase (diglucosyl)
   Monoglucosyl-1,2 diisopentadecanoylglycerol + UDPglucose <-> Diglucosyl-1,2 diisopentadecanoylglycerol + H+ + UDP  (cytosol)
   Genes: U93_RS12990

29. isotetradecanoyl-UDP-glucosyltransferase (monoglucosyl)
   1,2-Diisotetradecanoyl-sn-glycerol + UDPglucose <-> H+ + Monoglucosyl-1,2 diisotetradecanoylglycerol + UDP  (cytosol)
   Genes: U93_RS12990

30. isotetradecanoyl-UDP-glucosyltransferase (diglucosyl)
   Monoglucosyl-1,2 diisotetradecanoylglycerol + UDPglucose <-> Diglucosyl-1,2 diisotetradecanoylglycerol + H+ + UDP  (cytosol)
   Genes: U93_RS12990

31. isohexadecanoyl-UDP-glucosyltransferase (monoglucosyl)
   1,2-Diisohexadecanoyl-sn-glycerol + UDPglucose <-> H+ + Monoglucosyl-1,2 diisohexadecanoylglycerol + UDP  (cytosol)
   Genes: U93_RS12990

32. isohexadecanoyl-UDP-glucosyltransferase (diglucosyl)
   Monoglucosyl-1,2 diisohexadecanoylglycerol + UDPglucose <-> Diglucosyl-1,2 diisohexadecanoylglycerol + H+ + UDP  (cytosol)
   Genes: U93_RS12990

33. Myristoyl-UDP-glucosyltransferase monoglucosyl
   1,2-Diacyl-sn-glycerol (ditetradecanoyl, n-C14:0) + UDPglucose <-> H+ + Monoglucosyl-1,2 dimyristoylglycerol + UDP  (cytosol)
   Genes: U93_RS12990

34. Myristoyl-UDP-glucosyltransferase diglucosyl
   Monoglucosyl-1,2 dimyristoylglycerol + UDPglucose <-> Diglucosyl-1,2 dimyristoylglycerol + H+ + UDP  (cytosol)
   Genes: U93_RS12990

35. phosphoglucosamine mutase, EC 5.4.2.10
   D-Glucosamine 1-phosphate <-> D-Glucosamine 6-phosphate  (cytosol)
   Genes: 1158492.3.301_3.peg or 1158492.3.628_3.peg

36. Palmitoyl-UDP-glucosyltransferase monoglucosyl
   1,2-Diacyl-sn-glycerol (dihexadecanoyl, n-C16:0) + UDPglucose <-> H+ + Monoglucosyl-1,2 dipalmitoylglycerol + UDP  (cytosol)
   Genes: U93_RS12990

37. Palmitoyl-UDP-glucosyltransferase diglucosyl
   Monoglucosyl-1,2 dipalmitoylglycerol + UDPglucose <-> Diglucosyl-1,2 dipalmitoylglycerol + H+ + UDP  (cytosol)
   Genes: U93_RS12990

38. Stearoyl-glycerol-3-phosphate O-acyltransferase
   Glycerol 3-phosphate + Stearoyl-CoA (n-C18:0CoA) -> 1-octadecanoyl-sn-glycerol 3-phosphate + CoA  (cytosol)
   Genes: U93_RS14660 and U93_RS14035

39. Stearoyl-UDP-glucosyltransferase monoglucosyl
   1,2-Diacyl-sn-glycerol (dioctadecanoyl, n-C18:0) + UDPglucose -> H+ + Monoglucosyl-1,2 distearoylglycerol + UDP  (cytosol)
   Genes: U93_RS12990

40. Stearoyl-UDP-glucosyltransferase diglucosyl
   Monoglucosyl-1,2 distearoylglycerol + UDPglucose -> Diglucosyl-1,2 distearoylglycerol + H+ + UDP  (cytosol)
   Genes: U93_RS12990

41. stearoyl-lipoteichoic acid synthesis (n=24), linked, unsubstituted, EC 2.7.8.12
   24 CDPglycerol + Diglucosyl-1,2 distearoylglycerol <-> 24 CMP + 24 H+ + Stearoyllipoteichoic acid (n=24), linked, unsubstituted  (cytosol)

42. Stearoyl-lipoteichoic acsd synthesis n=24 linked glucose substituted
   Stearoyllipoteichoic acid (n=24), linked, unsubstituted + 24 UDPglucose <-> 24 H+ + Stearoyllipoteichoic acid (n=24), linked, glucose substituted + 24 UDP  (cytosol)
   Genes: U93_RS10900 or U93_RS10895 or U93_RS17900

43. Stearoyl-lipoteichoic acid synthesis n=24 unlinked D-alanine substituted
   24 D-alanine + 24 ATP + Stearoyllipoteichoic acid (n=24), linked, unsubstituted -> 24 AMP + 24 H2O + 24 Diphosphate + Stearoyllipoteichoic acid (n=24), linked, D-alanine substituted  (cytosol)
   Genes: U93_RS12590

44. stearoyl-lipoteichoic acid synthesis (n=24), linked, N-acetylglucosamine substituted, EC 2.7.8.-
   Stearoyllipoteichoic acid (n=24), linked, unsubstituted + 24 UDP-N-acetyl-alpha-D-glucosamine(2-) <-> 24 H+ + Stearoyllipoteichoic acid (n=24), linked, N-acetyl-D-glucosamine + 24 UDP  (cytosol)
   Genes: U93_RS11785

45. Tetradecanoyl-CoA(myristoyl)-glycerol-3-phosphate O-acyltransferase
   Glycerol 3-phosphate + Tetradecanoyl-CoA (n-C14:0CoA) <-> 1-tetradecanoyl-sn-glycerol 3-phosphate + CoA  (cytosol)
   Genes: U93_RS14035 and U93_RS14660

46. anteisoheptadecanoyl-lipoteichoic acid synthesis (n=24), linked, unsubstituted, EC 2.7.8.12
   24 CDPglycerol + Diglucosyl-1,2 dianteisoheptadecanoylglycerol <-> Anteisoheptadecanoyllipoteichoic acid (n=24), linked, unsubstituted + 24 CMP + 24 H+  (cytosol)

47. Anteisoheptadecanoyl-lipoteichoic acid synthesis n=24 linked glucose substituted
   Anteisoheptadecanoyllipoteichoic acid (n=24), linked, unsubstituted + 24 UDPglucose <-> Anteisoheptadecanoyllipoteichoic acid (n=24), linked, glucose substituted + 24 H+ + 24 UDP  (cytosol)
   Genes: U93_RS10900 or U93_RS10895 or U93_RS17900

48. Anteisoheptadecanoyl-lipoteichoic acid synthesis n=24 unlinked D-alanine substituted
   Anteisoheptadecanoyllipoteichoic acid (n=24), linked, unsubstituted + 24 D-alanine + 24 ATP -> Anteisoheptadecanoyllipoteichoic acid (n=24), linked, D-alanine substituted + 24 AMP + 24 H2O + 24 Diphosphate  (cytosol)
   Genes: U93_RS12590

49. anteisoheptadecanoyl-lipoteichoic acid synthesis (n=24), linked, N-acetylglucosamine substituted, EC 2.7.8.-
   Anteisoheptadecanoyllipoteichoic acid (n=24), linked, unsubstituted + 24 UDP-N-acetyl-alpha-D-glucosamine(2-) <-> Anteisoheptadecanoyllipoteichoic acid (n=24), linked, N-acetyl-D-glucosamine + 24 H+ + 24 UDP  (cytosol)
   Genes: U93_RS11785

50. Myristoyl-lipoteichoic acid synthesis n=24 linked glucose substituted
   Myristoyllipoteichoic acid (n=24), linked, unsubstituted + 24 UDPglucose <-> 24 H+ + Myristoyllipoteichoic acid (n=24), linked, glucose substituted + 24 UDP  (cytosol)
   Genes: U93_RS17900 or U93_RS10895 or U93_RS10900

51. Palmitoyl-lipoteichoic acid synthesis n=24 linked glucose substituted
   Palmitoyllipoteichoic acid (n=24), linked, unsubstituted + 24 UDPglucose <-> 24 H+ + Palmitoyllipoteichoic acid (n=24), linked, glucose substituted + 24 UDP  (cytosol)
   Genes: U93_RS10900 or U93_RS17900 or U93_RS10895

52. Anteisopentadecanoyl-lipoteichoic acid synthesis n=24 linked glucose substituted
   Anteisopentadecanoyllipoteichoic acid (n=24), linked, unsubstituted + 24 UDPglucose <-> Anteisopentadecanoyllipoteichoic acid (n=24), linked, glucose substituted + 24 H+ + 24 UDP  (cytosol)
   Genes: U93_RS10900 or U93_RS17900 or U93_RS10895

53. Isotetradecanoyl-lipoteichoic acid synthesis n=24 linked glucose substituted
   Isotetradecanoyllipoteichoic acid (n=24), linked, unsubstituted + 24 UDPglucose <-> 24 H+ + Isotetradecanoyllipoteichoic acid (n=24), linked, glucose substituted + 24 UDP  (cytosol)
   Genes: U93_RS10895 or U93_RS17900 or U93_RS10900

54. Isopentadecanoyl-lipoteichoic acid synthesis n=24 linked glucose substituted
   Isopentadecanoyllipoteichoic acid (n=24), linked, unsubstituted + 24 UDPglucose <-> 24 H+ + Isopentadecanoyllipoteichoic acid (n=24), linked, glucose substituted + 24 UDP  (cytosol)
   Genes: U93_RS10900 or U93_RS10895 or U93_RS17900

55. Isohexadecanoyl-lipoteichoic acid synthesis n=24 linked glucose substituted
   Isohexadecanoyllipoteichoic acid (n=24), linked, unsubstituted + 24 UDPglucose <-> 24 H+ + Isohexadecanoyllipoteichoic acid (n=24), linked, glucose substituted + 24 UDP  (cytosol)
   Genes: U93_RS10900 or U93_RS17900 or U93_RS10895

56. Myristoyl-lipoteichoic acid synthesis n=24 unlinked D-alanine substituted
   24 D-alanine + 24 ATP + Myristoyllipoteichoic acid (n=24), linked, unsubstituted -> 24 AMP + 24 H2O + Myristoyllipoteichoic acid (n=24), linked, D-alanine substituted + 24 Diphosphate  (cytosol)
   Genes: U93_RS12590

57. Palmitoyl-lipoteichoic acid synthesis n=24 unlinked D-alanine substituted
   24 D-alanine + 24 ATP + Palmitoyllipoteichoic acid (n=24), linked, unsubstituted -> 24 AMP + 24 H2O + Palmitoyllipoteichoic acid (n=24), linked, D-alanine substituted + 24 Diphosphate  (cytosol)
   Genes: U93_RS12590

58. Anteisopentadecanoyl-lipoteichoic acid synthesis n=24 unlinked D-alanine substituted
   Anteisopentadecanoyllipoteichoic acid (n=24), linked, unsubstituted + 24 D-alanine + 24 ATP -> Anteisopentadecanoyllipoteichoic acid (n=24), linked, D-alanine substituted + 24 AMP + 24 H2O + 24 Diphosphate  (cytosol)
   Genes: U93_RS12590

59. Isotetradecanoyl-lipoteichoic acid synthesis n=24 unlinked D-alanine substituted
   24 D-alanine + 24 ATP + Isotetradecanoyllipoteichoic acid (n=24), linked, unsubstituted -> 24 AMP + 24 H2O + Isotetradecanoyllipoteichoic acid (n=24), linked, D-alanine substituted + 24 Diphosphate  (cytosol)
   Genes: U93_RS12590

60. Isopentadecanoyl-lipoteichoic acid synthesis n=24 unlinked D-alanine substituted
   24 D-alanine + 24 ATP + Isopentadecanoyllipoteichoic acid (n=24), linked, unsubstituted -> 24 AMP + 24 H2O + Isopentadecanoyllipoteichoic acid (n=24), linked, D-alanine substituted + 24 Diphosphate  (cytosol)
   Genes: U93_RS12590

61. Isohexadecanoyl-lipoteichoic acid synthesis n=24 unlinked D-alanine substituted
   24 D-alanine + 24 ATP + Isohexadecanoyllipoteichoic acid (n=24), linked, unsubstituted -> 24 AMP + 24 H2O + Isohexadecanoyllipoteichoic acid (n=24), linked, D-alanine substituted + 24 Diphosphate  (cytosol)
   Genes: U93_RS12590

62. myristoyl-lipoteichoic acid synthesis (n=24), linked, N-acetylglucosamine substituted, EC 2.7.8.-
   Myristoyllipoteichoic acid (n=24), linked, unsubstituted + 24 UDP-N-acetyl-alpha-D-glucosamine(2-) <-> 24 H+ + Myristoyllipoteichoic acid (n=24), linked, N-acetyl-D-glucosamine + 24 UDP  (cytosol)
   Genes: U93_RS11785

63. palmitoyl-lipoteichoic acid synthesis (n=24), linked, N-acetylglucosamine substituted, EC 2.7.8.-
   Palmitoyllipoteichoic acid (n=24), linked, unsubstituted + 24 UDP-N-acetyl-alpha-D-glucosamine(2-) <-> 24 H+ + Palmitoyllipoteichoic acid (n=24), linked, N-acetyl-D-glucosamine + 24 UDP  (cytosol)
   Genes: U93_RS11785

64. anteisopentadecanoyl-lipoteichoic acid synthesis (n=24), linked, N-acetylglucosamine substituted, EC 2.7.8.-
   Anteisopentadecanoyllipoteichoic acid (n=24), linked, unsubstituted + 24 UDP-N-acetyl-alpha-D-glucosamine(2-) <-> Anteisopentadecanoyllipoteichoic acid (n=24), linked, N-acetyl-D-glucosamine + 24 H+ + 24 UDP  (cytosol)
   Genes: U93_RS11785

65. isotetradecanoyl-lipoteichoic acid synthesis (n=24), linked, N-acetylglucosamine substituted, EC 2.7.8.-
   Isotetradecanoyllipoteichoic acid (n=24), linked, unsubstituted + 24 UDP-N-acetyl-alpha-D-glucosamine(2-) <-> 24 H+ + Isotetradecanoyllipoteichoic acid (n=24), linked, N-acetyl-D-glucosamine + 24 UDP  (cytosol)
   Genes: U93_RS11785

66. isopentadecanoyl-lipoteichoic acid synthesis (n=24), linked, N-acetylglucosamine substituted, EC 2.7.8.-
   Isopentadecanoyllipoteichoic acid (n=24), linked, unsubstituted + 24 UDP-N-acetyl-alpha-D-glucosamine(2-) <-> 24 H+ + Isopentadecanoyllipoteichoic acid (n=24), linked, N-acetyl-D-glucosamine + 24 UDP  (cytosol)
   Genes: U93_RS11785

67. isohexadecanoyl-lipoteichoic acid synthesis (n=24), linked, N-acetylglucosamine substituted, EC 2.7.8.-
   Isohexadecanoyllipoteichoic acid (n=24), linked, unsubstituted + 24 UDP-N-acetyl-alpha-D-glucosamine(2-) <-> 24 H+ + Isohexadecanoyllipoteichoic acid (n=24), linked, N-acetyl-D-glucosamine + 24 UDP  (cytosol)
   Genes: U93_RS11785

68. UDP-N-acetylenolpyruvoylglucosamine reductase, EC 1.1.1.158
   H+ + NADPH + UDP-N-acetyl-3-O-(1-carboxyvinyl)-D-glucosamine -> NADP+ + UDP-N-acetylmuramate  (cytosol)
   Genes: U93_RS11740

69. UDP-N-acetylmuramoyl-L-alanine synthetase, EC 6.3.2.8
   L-alanine + ATP + UDP-N-acetylmuramate -> ADP + H+ + phosphate + UDP-N-acetylmuramoyl-L-alanine  (cytosol)
   Genes: U93_RS16525

70. UDP-N-acetylmuramoyl-L-alanyl-D-glutamate synthetase, EC 6.3.2.9
   ATP + D-Glutamate + UDP-N-acetylmuramoyl-L-alanine -> ADP + H+ + phosphate + UDP-N-acetylmuramoyl-L-alanyl-D-glutamate  (cytosol)
   Genes: U93_RS13810

71. UDP-N-acetylmuramoyl-L-alanyl-D-glutamyl-meso-2,6-diaminopimelate synthetase, EC 6.3.2.13
   meso-2,6-Diaminoheptanedioate + ATP + UDP-N-acetylmuramoyl-L-alanyl-D-glutamate -> ADP + H+ + phosphate + UDP-N-acetylmuramoyl-L-alanyl-D-gamma-glutamyl-meso-2,6-diaminopimelate  (cytosol)

72. UDP-N-acetylmuramoyl-L-alanyl-D-glutamyl-meso-2,6-diaminopimeloyl-D-alanyl-D-alanine synthetase, EC 6.3.2.15
   D-Alanyl-D-alanine + ATP + UDP-N-acetylmuramoyl-L-alanyl-D-gamma-glutamyl-meso-2,6-diaminopimelate -> ADP + H+ + phosphate + UDP-N-acetylmuramoyl-L-alanyl-D-glutamyl-meso-2,6-diaminopimeloyl-D-alanyl-D-alanine  (cytosol)

73. Undecaprenyl diphosphate synthase, EC 2.5.1.31
   Farnesyl diphosphate + 8 Isopentenyl diphosphate -> 8 Diphosphate + Undecaprenyl diphosphate  (cytosol)
   Genes: U93_RS14195

74. URFGTT, EC 2.1.1.-
   2-Octaprenyl-6-methoxy-1,4-benzoquinone + S-Adenosyl-L-methionine -> 2-Octaprenyl-3-methyl-6-methoxy-1,4-benzoquinone + S-Adenosyl-L-homocysteine + H+  (cytosol)
   Genes: 1158492.3.1107_13.peg or 1158492.3.2250_13.peg

Genes: U93_RS11785, U93_RS12580, U93_RS12575, U93_RS12590, U93_RS12585, U93_RS11255, 1158492.3.1315_5_4.peg, U93_RS14435, U93_RS14660, U93_RS14035, U93_RS12990, U93_RS13805, U93_RS15125, U93_RS16475, 1158492.3.301_3.peg, 1158492.3.628_3.peg, U93_RS10900, U93_RS17900, U93_RS10895, U93_RS17330, U93_RS11245, U93_RS17325, U93_RS11250, U93_RS08795, U93_RS14980, U93_RS13810, U93_RS16525, U93_RS11740, U93_RS11470, U93_RS14195, 1158492.3.1107_13.peg, 1158492.3.2250_13.peg

Subsystem: Cell wall biosynthesis